AGORA2 Clostridioides difficile M68: Methane metabolism
Organism: Clostridioides difficile M68
3 reactions and 3 genes.

1. 6-phospho-3-hexuloisomerase (6P3HXI), EC 5.3.1.27
   D-arabino-6-Phospho-hex-3-ulose <=> D-Fructose 6-phosphate  (cytosol)
   Genes: CDM68_RS15450 or WP_021393548.1

2. alpha,beta-Dihydroxyethyl-TPP:formaldehyde glycolaldehydetransferase (FALDGAT)
   alpha,beta-Dihydroxyethyl-ThDP + formaldehyde <=> glycerone + proton + Thiamine diphosphate  (cytosol)
   Genes: WP_003428404.1

3. D-Xylulose-5-phosphate:formaldehyde glycolaldehydetransferase (X5PGAT)
   formaldehyde + D-xylulose 5-phosphate(2-) <=> glycerone + Glyceraldehyde 3-phosphate  (cytosol)
   Genes: WP_003428404.1

Genes: CDM68_RS15450, WP_021393548.1, WP_003428404.1